One subsystem of Automatically generated from KEGG database (eljungqvist/eciGEL), a genome-scale metabolic model of an organism or community that the file does not name: 10 reactions and 6 genes.

reaction | equation | compartment | EC | gene rule | PMID
5-oxo-L-proline amidohydrolase (ATP-hydrolysing) | 2 H2O + ATP + 5-Oxoproline -> ADP + Orthophosphate + L-Glutamate + H+ | cytosol | 3.5.2.9 | IB49_17855 | -
5-oxo-L-proline amidohydrolase (ATP-hydrolysing) | 2 H2O + ATP + 5-Oxoproline -> ADP + Orthophosphate + L-Glutamate + H+ | cytosol | 3.5.2.9 | IB49_17860 | -
glutathione:NADP+ oxidoreductase | NADP+ + 2 Glutathione -> NADPH + H+ + Glutathione disulfide | cytosol | 1.8.1.7 | IB49_15580 | -
glutathione:NADP+ oxidoreductase (reversible) | NADPH + H+ + Glutathione disulfide -> NADP+ + 2 Glutathione | cytosol | 1.8.1.7 | IB49_15580 | -
L-cysteinylglycine dipeptidase | H2O + Cys-Gly -> Glycine + L-Cysteine | cytosol | 3.4.11.1, 3.4.11.2, 3.4.11.23, 3.4.13.- | IB49_06830 | -
L-cysteinylglycine dipeptidase (reversible) | Glycine + L-Cysteine -> H2O + Cys-Gly | cytosol | 3.4.11.1, 3.4.11.2, 3.4.11.23, 3.4.13.- | IB49_06830 | -
S-adenosylmethioninamine:cadaverine 3-aminopropyltransferase | S-Adenosylmethioninamine + Cadaverine -> H+ + 5'-Methylthioadenosine + Aminopropylcadaverine | cytosol | 2.5.1.16 | IB49_09580 | -
S-adenosylmethioninamine:cadaverine 3-aminopropyltransferase (reversible) | H+ + 5'-Methylthioadenosine + Aminopropylcadaverine -> S-Adenosylmethioninamine + Cadaverine | cytosol | 2.5.1.16 | IB49_09580 | -
S-adenosylmethioninamine:cadaverine 3-aminopropyltransferase | S-Adenosylmethioninamine + Cadaverine -> H+ + 5'-Methylthioadenosine + Aminopropylcadaverine | cytosol | 2.5.1.16 | IB49_00660 | -
S-adenosylmethioninamine:cadaverine 3-aminopropyltransferase (reversible) | H+ + 5'-Methylthioadenosine + Aminopropylcadaverine -> S-Adenosylmethioninamine + Cadaverine | cytosol | 2.5.1.16 | IB49_00660 | -

Subsystem: Glutathione metabolism